AGORA2 Salmonella enterica subsp enterica serovar Agona str 31 H 09: NAD metabolism
Organism: Salmonella enterica subsp enterica serovar Agona str 31 H 09
20 reactions and 30 genes.

reaction | equation | compartment | EC | gene rule | PMID
L-aspartate oxidase | L-aspartate + H2O + O2 -> Hydrogen peroxide + Ammonium + Oxaloacetate | cytosol | 1.4.3.16 | WP_000989185.1 or SA31_RS15900 | -
L-aspartate oxidase | L-aspartate + Fumarate -> H+ + Iminoaspartate + Succinate | cytosol | 1.4.3.16 | - | -
quinolinate synthase | Dihydroxyacetone phosphate + Iminoaspartate -> 2 H2O + phosphate + quinolinate(2-) | cytosol | 4.1.99.- | 1265682.3.1814.peg | -
Nicotinate-Nucleotide Diphosphorylase (Carboxylating) | 2 H+ + 5-Phospho-alpha-D-ribose 1-diphosphate + quinolinate(2-) -> CO2 + Nicotinate D-ribonucleotide + Diphosphate | cytosol | 2.4.2.19 | 1265682.3.1134.peg | -
Nicotinate-Nucleotide Adenylyltransferase | ATP + H+ + Nicotinate D-ribonucleotide -> Deamino-NAD+ + Diphosphate | cytosol | 2.7.7.1, 2.7.7.18 | 1265682.3.708_4.peg | -
NAD synthase (nh3) | ATP + Deamino-NAD+ + Ammonium -> AMP + H+ + NAD+ + Diphosphate | cytosol | 6.3.1.5, 6.3.5.1 | 1265682.3.2946.peg | -
NAD Synthase (Glutamine-Hydrolysing) | ATP + Deamino-NAD+ + L-glutamine + H2O -> AMP + L-glutamate + H+ + NAD+ + Diphosphate | cytosol | 6.3.5.1 | WP_000970051.1 | -
Nicotinate-nucleotide dimethylbenzimidazole phosphoribosyltransferase | 5,6-Dimethylbenzimidazole + Nicotinate D-ribonucleotide -> N1-(5-Phospho-alpha-D-ribosyl)-5,6-dimethylbenzimidazole + H+ + Nicotinate | cytosol | 2.4.2.21 | SA31_RS21970 or WP_001193986.1 | -
NAPRTase | H+ + Nicotinate + 5-Phospho-alpha-D-ribose 1-diphosphate -> Nicotinate D-ribonucleotide + Diphosphate | cytosol | 2.4.2.11 | SA31_RS19585 or WP_000191407.1 | -
Nicotinate D-Ribonucleotide Phosphohydrolase | H2O + Nicotinate D-ribonucleotide -> Nicotinate D-ribonucleoside + phosphate | cytosol | 3.1.3.-, 3.1.3.5 | SA31_RS23570 or SA31_RS10550 or SA31_RS24425 | -
nucleotide phosphatase | H+ + Nicotinate + alpha-D-Ribose 1-phosphate <-> Nicotinate D-ribonucleoside + phosphate | cytosol | 2.4.2.1 | SA31_RS24120 or (WP_000224864.1 or WP_001119748.1) | -
L-aspartate oxidase | L-aspartate + O2 -> Hydrogen peroxide + H+ + Iminoaspartate | cytosol | 1.4.3.16 | 1265682.3.2043.peg | -
NAD Kinase | ATP + NAD+ -> ADP + H+ + NADP+ | cytosol | 2.7.1.23 | SA31_RS07020 | -
NAD kinase (dTTP) | dTTP + NAD+ -> dTDP + H+ + NADP+ | cytosol | 2.7.1.23 | SA31_RS07020 | -
NADP phosphatase | H2O + NADP+ -> NAD+ + phosphate | cytosol | 3.1.3.-, 3.1.3.1, 3.1.3.2 | WP_000830109.1 | -
nicotinamide-nucleotide adenylyltransferase | ATP + H+ + NMN -> NAD+ + Diphosphate | cytosol | 2.7.7.1, 2.7.7.18 | SA31_RS24165 or SA31_RS09855 | -
NMN phosphatase | ADP + H+ + NMN -> ATP + N-Ribosylnicotinamide | cytosol | 3.1.3.2 | SA31_RS24165 or SA31_RS24480 | -
Purine-Nucleoside Phosphorylase | phosphate + N-Ribosylnicotinamide <-> H+ + Nicotinamide + alpha-D-Ribose 1-phosphate | cytosol | 2.4.2.-, 2.4.2.1 | SA31_RS24120 or SA31_RS25690 or (WP_001119748.1 or WP_000224864.1) | -
nicotinamidase | H2O + Nicotinamide -> Nicotinate + Ammonium | cytosol | 3.5.1.19 | SA31_RS20090 | -
NAD(P) transhydrogenase (B-specific) | NAD+ + NADPH <-> NADH + NADP+ | cytosol | 1.6.1.1 | (SA31_RS23500 or WP_001120791.1) or SA31_RS11955 or (WP_000014056.1 or SA31_RS11950) | -

Genes: WP_000989185.1, SA31_RS15900, 1265682.3.2043.peg, SA31_RS07020, WP_000830109.1, 1265682.3.2946.peg, WP_000970051.1, SA31_RS19585, WP_000191407.1, SA31_RS24165, SA31_RS09855, SA31_RS24480, SA31_RS20090, 1265682.3.708_4.peg, SA31_RS21970, WP_001193986.1, 1265682.3.1134.peg, SA31_RS24120, WP_000224864.1, WP_001119748.1, SA31_RS23570, SA31_RS10550, SA31_RS24425, SA31_RS25690, 1265682.3.1814.peg, SA31_RS23500, WP_001120791.1, SA31_RS11955, WP_000014056.1, SA31_RS11950